One subsystem of AGORA2 Campylobacter jejuni str NCCP No 15742, a genome-scale metabolic model of Campylobacter jejuni str NCCP No 15742, version 2.01: 15 reactions and 6 genes.

1. 8-amino-7-oxononanoate synthase, EC 2.3.1.47
   L-alanine + H+ + Pimeloyl-CoA ⇌ 8-Amino-7-oxononanoate + CO2 + CoA  (cytosol)

2. adenosylmethionine-8-amino-7-oxononanoate transaminase, EC 2.6.1.62
   8-Amino-7-oxononanoate + S-Adenosyl-L-methionine ⇌ S-Adenosyl-4-methylthio-2-oxobutanoate + 7,8-Diaminononanoate  (cytosol)
   Genes: 1293289.3.293.peg

3. dethiobiotin synthase, EC 6.3.3.3
   ATP + CO2 + 7,8-Diaminononanoate → ADP + Dethiobiotin + 3 H+ + phosphate  (cytosol)
   Genes: 1293289.3.294.peg

4. Biotin synthase, EC 2.8.1.6
   S-Adenosyl-L-methionine + Dethiobiotin + Sulfur → Biotin + 5-Deoxyadenosine + H+ + L-methionine  (cytosol)
   Genes: 1293289.3.1607.peg

5. biotin-carboxyl-carrier-protein:carbon-dioxide ligase (ADP-forming)
   Holocarboxylase (biotin covalent bound to Lys residue of apoC) + ATP + Bicarbonate → ADP + Carboxybiotin-carboxyl-carrier protein + H+ + phosphate  (cytosol)
   Genes: unknown gene and H463_RS0106365 and unknown gene and H463_RS0106370

6. Malonyl-CoA methyltransferase BioC, EC 2.1.1.197
   S-Adenosyl-L-methionine + Malonyl-CoA → S-Adenosyl-L-homocysteine + Malonyl-CoA methyl ester  (cytosol)

7. Malonyl-CoA condensation catalyzed by FabH
   H+ + Malonyl-[acyl-carrier protein] + Malonyl-CoA methyl ester → 3-ketoglutaryl-ACP methyl ester + CO2 + CoA  (cytosol)

8. 3-ketoacyl-ACP-reductase (FabG)
   3-ketoglutaryl-ACP methyl ester + H+ + NADPH → 3-hydroxyglutaryl-ACP methyl ester + NADP+  (cytosol)

9. 3-hydroxyacyl-ACP-dehydratase (FabZ)
   3-hydroxyglutaryl-ACP methyl ester → Enoylglutaryl-ACP methyl ester + H2O  (cytosol)

10. Enoyl-ACP-reductase (FabI)
   Enoylglutaryl-ACP methyl ester + H+ + NADPH → Glutaryl-ACP methyl ester + NADP+  (cytosol)

11. Glutaryl-ACP condensation catalyzed by FabB or FabF
   Glutaryl-ACP methyl ester + H+ + Malonyl-[acyl-carrier protein] → 3-ketopimeloyl-ACP methyl ester + acyl carrier protein + CO2  (cytosol)

12. 3-ketoacyl-ACP-reductase (FabG)
   3-ketopimeloyl-ACP methyl ester + H+ + NADPH → 3-hydroxypimeloyl-ACP methyl ester + NADP+  (cytosol)

13. 3-hydroxyacyl-ACP-dehydratase (FabZ)
   3-hydroxypimeloyl-ACP methyl ester → Enoylpimeloyl-ACP methyl ester + H2O  (cytosol)

14. Enoyl-ACP-reductase (FabI)
   Enoylpimeloyl-ACP methyl ester + H+ + NADPH → NADP+ + Pimeloyl-ACP methyl ester  (cytosol)

15. Cleavage of ester from pimeloyl-ACP methyl ester (BioH), EC 3.1.1.85
   H2O + Pimeloyl-ACP methyl ester → H+ + methanol + Pimeloyl-ACP  (cytosol)
   Genes: 1293289.3.291_7.peg

Subsystem: Biotin metabolism